One subsystem of 1386087.3 (emmamglass/PATHGENN), a genome-scale metabolic model of Neisseria meningitidis LNP21362: 20 reactions and 22 genes.
The model file names no subsystems; reactions are grouped by the subsystem or pathway that their identifiers have in BiGG, VMH, KEGG or MetaCyc, so a group may be only a fragment of its pathway.
Identifiers like nme:NMB1283 are KEGG genes, often of other species, which seem to stand in for this genome's matching genes.

1. 2-Dehydro-3-deoxy-D-octonate-8-phosphate, EC 2.5.1.55, 4.1.2.16
   D-Arabinose5-phosphate + H2O + Phosphoenolpyruvate => 3-Deoxy-D-manno-octulosonate8-phosphate + Phosphate  (cytosol)
   Genes: nme:NMB1283

2. 3-Deoxy-Manno-Octulosonate-8-Phosphatase, EC 3.1.3.45
   H2O + 3-Deoxy-D-manno-octulosonate8-phosphate => Phosphate + KDO  (cytosol)
   Genes: nme:NMB0353

3. CTP:3-deoxy-D-manno-octulosonate cytidylyltransferase, EC 2.7.7.38
   CTP + KDO => CMP-KDO + PPi + H+  (cytosol)
   Genes: nme:NMB0675 or lyj:FKV23_08795

4. Cmp-3-Deoxy-D-Manno-Oct-2-Ulosonate:(Kdo)-Lipid Iva 3-Deoxy-D-Manno-Oct-2-Ulosonate Transferase, EC 2.4.99.13
   KDO-lipid IV(A) + CMP-KDO <=> kdo2-lipid iva + CMP + H+  (cytosol)
   Genes: hor:Hore_18890 or ngk:NGK_2338

5. LAUROYLACYLTRAN-RXN, EC 2.3.1.-, 2.3.1.241
   kdo2-lipid iva + Dodecanoyl-ACP <=> Lauroyl-KDO2-lipid IV(A) + ACP  (cytosol)
   Genes: nmn:NMCC_1324 or nme:NMB1801

6. Endotoxin Synthesis (myristoyl transferase), EC 2.3.1.-
   kdo2-lipid a + ACP <=> Lauroyl-KDO2-lipid IV(A) + Myristoyl-ACP  (cytosol)
   Genes: btrh:F543_17070

7. (R)-3-Hydroxytetradecanoly-[Acyl-Carrier-Protein]:Udp-N-Acetyl-Glucosamine 3-O-(3-Hydroxytetradecanoyl)Transferase, EC 2.3.1.129
   HMA + UDP-N-acetylglucosamine + H+ <=> ACP + UDP-3-O-(beta-hydroxymyristoyl)-N-acetylglucosamine  (cytosol)
   Genes: nme:NMB0178

8. LpxC deacetylase, EC 3.5.1.108
   UDP-3-O-(beta-hydroxymyristoyl)-N-acetylglucosamine + H2O <=> Acetate + UDP-3-O-(beta-hydroxymyristoyl)-D-glucosamine  (cytosol)
   Genes: bip:Bint_0589 or nme:NMB0017

9. (3R)-3-Hydroxymyristoyl-[Acyl-Carrier Protein]:Udp-3-O-[(3R)-3-Hydroxymyristoyl]-Alpha-D-Glucosamine N-Acetyltransferase, EC 2.3.1.191
   UDP-2,3-bis(3-hydroxytetradecanoyl)glucosamine + ACP <=> UDP-3-O-(beta-hydroxymyristoyl)-D-glucosamine + HMA  (cytosol)
   Genes: nme:NMB0180

10. Cmp-3-Deoxy-D-Manno-Oct-2-Ulosonate:Lipid Iva 3-Deoxy-D-Manno-Oct-2-Ulosonate Transferase, EC 2.4.99.12
   CMP-KDO + Lipid IV(A) <=> KDO-lipid IV(A) + CMP + H+  (cytosol)
   Genes: hor:Hore_18890 or ngk:NGK_2338

11. D-Glycero-Alpha-D-Manno-Heptose 1,7-Bisphosphate 7-Phosphohydrolase, EC 3.1.3.83
   (5R)-5-[(1R)-1-hydroxy-2-(phosphonatooxy)ethyl]-1-O-phosphonato-alpha-D-lyxopyranose + H2O <=> 1-O-phosphonato-D-glycero-alpha-D-manno-heptopyranose + Phosphate  (cytosol)
   Genes: nme:NMB2033

12. Udp-2,3-Diacylglucosamine Pyrophosphatase, EC 3.6.1.54
   H2O + UDP-2,3-bis(3-hydroxytetradecanoyl)glucosamine => 2 H+ + UMP + Lipid X  (cytosol)
   Genes: nmh:NMBH4476_1646

13. Udp-2,3-Bis(3-Hydroxytetradecanoyl)Glucosamine:2,3-Bis-(3-Hydroxytetradecanoyl)-Alpha-D-Glucosaminyl-1-Phosphate 2,3-Bis(3-Hydroxytetradecanoyl)-Glucosaminyltransferase, EC 2.4.1.182
   UDP-2,3-bis(3-hydroxytetradecanoyl)glucosamine + Lipid X <=> Lipid A disaccharide + UDP  (cytosol)
   Genes: nmm:NMBM01240149_1886

14. Lipid-A 4'-Kinase, EC 2.7.1.130
   ATP + Lipid A disaccharide <=> Lipid IV(A) + ADP + H+  (cytosol)
   Genes: vei:Veis_4893 or nme:NMB0672

15. sedoheptulose 7-phosphate isomerase, EC 5.3.1.28
   Sedoheptulose7-phosphate <=> D-Glycero-D-manno-heptose7-phosphate  (cytosol)
   Genes: nme:NMB2090

16. D-glycero-D-manno-heptose 7-phosphate kinase, EC 2.7.1.167
   D-Glycero-D-manno-heptose7-phosphate + ATP <=> ADP + H+ + D-Glycero-D-manno-heptose1-7-bisphosphate  (cytosol)
   Genes: nme:NMB0825

17. D-Glycero-Beta-D-Manno-Heptose 1,7-Bisphosphate 7-Phosphohydrolase, EC 3.1.3.82
   D-Glycero-D-manno-heptose1-7-bisphosphate + H2O <=> Phosphate + D-Glycero-D-manno-heptose1-phosphate  (cytosol)
   Genes: nme:NMB2033

18. D-glycero-D-manno-hepose 1-phosphate adenyltransferase, EC 2.7.7.70
   D-Glycero-D-manno-heptose1-phosphate + ATP => ADP-D-glycero-D-manno-heptose + PPi  (cytosol)
   Genes: nme:NMB2076

19. ADP-D-glycero-D-manno-heptose 6-epimerase, EC 5.1.3.20
   ADP-D-glycero-D-manno-heptose <=> ADP-L-glycero-D-manno-heptose  (cytosol)
   Genes: nme:NMB0828

20. D-glycero-alpha-D-manno-heptose 7-phosphate aldose-ketose-isomerase, EC 5.3.1.28
   Sedoheptulose7-phosphate <=> (5R)-5-[(1R)-1-hydroxy-2-(phosphonatooxy)ethyl]-alpha-D-lyxopyranose  (cytosol)
   Genes: nme:NMB2090

Genes: nme:NMB2076, nmm:NMBM01240149_1886, bip:Bint_0589, nme:NMB0017, nme:NMB0675, lyj:FKV23_08795, nme:NMB1283, nme:NMB0178, vei:Veis_4893, nme:NMB0672, nme:NMB2033, nmn:NMCC_1324, nme:NMB1801, nmh:NMBH4476_1646, hor:Hore_18890, ngk:NGK_2338, nme:NMB0180, nme:NMB0825, nme:NMB0828, nme:NMB0353, nme:NMB2090, btrh:F543_17070

Subsystem: Lipopolysaccharide biosynthesis